A KEGG organism pathway
Organism: Yersinia pestis Angola (Prokaryotes > Bacteria > Enterobacteria > Yersinia)
Derived from the reference map by orthology, which does not show that the pathway is active here.

[Reaction sequence 1]
1) L-Glutamine => Carbamoyl phosphate. 2 ATP + L-Glutamine + HCO3- + H2O <=> 2 ADP + Orthophosphate + L-Glutamate + Carbamoyl phosphate (R00575, EC 6.3.5.5). Catalysed by carbamoyl-phosphate synthase large subunit: carB (YpAngola_A0783); carbamoyl-phosphate synthase small subunit: carA (YpAngola_A0784).
2) Carbamoyl phosphate => N-Carbamoyl-L-aspartate. Carbamoyl phosphate + L-Aspartate <=> Orthophosphate + N-Carbamoyl-L-aspartate (R01397, EC 2.1.3.2). Catalysed by aspartate carbamoyltransferase catalytic subunit: pyrB (YpAngola_A1158); aspartate carbamoyltransferase regulatory subunit: pyrI (YpAngola_A1159).
3) N-Carbamoyl-L-aspartate <=> (S)-Dihydroorotate. (S)-Dihydroorotate + H2O <=> N-Carbamoyl-L-aspartate (R01993, EC 3.5.2.3). Catalysed by dihydroorotase: pyrC (YpAngola_A0402).
4) (S)-Dihydroorotate <=> Orotate. (S)-Dihydroorotate + Quinone <=> Orotate + Hydroquinone (R01868, EC 1.3.5.2). Catalysed by dihydroorotate dehydrogenase: pyrD (YpAngola_A1984).
5) Orotate + 5-Phospho-alpha-D-ribose 1-diphosphate <=> Orotidine 5'-phosphate. Orotidine 5'-phosphate + Diphosphate <=> Orotate + 5-Phospho-alpha-D-ribose 1-diphosphate (R01870, EC 2.4.2.10). Catalysed by orotate phosphoribosyltransferase: pyrE (YpAngola_A0051).
6) Orotidine 5'-phosphate => UMP. Orotidine 5'-phosphate <=> UMP + CO2 (R00965, EC 4.1.1.23). Catalysed by orotidine-5'-phosphate decarboxylase: pyrF (YpAngola_A2236).

[Reaction sequence 2]
1) UDP => dUDP. dUDP + Thioredoxin disulfide + H2O <=> Thioredoxin + UDP (R02018, EC 1.17.4.1). Catalysed by ribonucleoside-diphosphate reductase alpha chain: nrdA (YpAngola_A1313), YpAngola_A3538, YpAngola_0034; ribonucleoside-diphosphate reductase beta chain: YpAngola_A3537, nrdB (YpAngola_0054), YpAngola_A1314.
2) dUDP <=> dUTP. ATP + dUDP <=> ADP + dUTP (R02331, EC 2.7.4.6). Catalysed by nucleoside-diphosphate kinase: ndk (YpAngola_A0422).
3) dUTP => dUMP. dUTP + H2O <=> dUMP + Diphosphate (R02100, EC 3.6.1.23). Catalysed by dUTP diphosphatase: dut (YpAngola_A0053).
4) dUMP => dTMP. dUMP + 5,10-Methylenetetrahydrofolate <=> Dihydrofolate + dTMP (R02101, EC 2.1.1.45). Catalysed by thymidylate synthase: thyA (YpAngola_A3238).
5) dTMP => dTDP. ATP + dTMP <=> ADP + dTDP (R02094, EC 2.7.4.9). Catalysed by dTMP kinase: tmk (YpAngola_A3493).
6) dTDP <=> dTTP. ATP + dTDP <=> ADP + dTTP (R02093, EC 2.7.4.6). Catalysed by nucleoside-diphosphate kinase: ndk.

[Reaction sequence 3]
1) UMP <=> UDP. ATP + UMP <=> ADP + UDP (R00158, EC 2.7.4.22). Catalysed by uridylate kinase: pyrH (YpAngola_A3433).
2) UDP <=> UTP. ATP + UDP <=> ADP + UTP (R00156, EC 2.7.4.6). Catalysed by nucleoside-diphosphate kinase: ndk.
3) UTP => CTP. ATP + UTP + Ammonia <=> ADP + Orthophosphate + CTP (R00571, EC 6.3.4.2). Catalysed by CTP synthase: pyrG (YpAngola_A0980). Alternatively: ATP + UTP + L-Glutamine + H2O <=> ADP + Orthophosphate + CTP + L-Glutamate (R00573, EC 6.3.4.2). Catalysed by CTP synthase: pyrG.
4) CTP <=> CDP. ATP + CDP <=> ADP + CTP (R00570, EC 2.7.4.6). Catalysed by nucleoside-diphosphate kinase: ndk.

[Reaction sequence 4]
1) ADP => dADP. dADP + Thioredoxin disulfide + H2O <=> Thioredoxin + ADP (R02017, EC 1.17.4.1). Catalysed by ribonucleoside-diphosphate reductase alpha chain: nrdA, YpAngola_A3538, YpAngola_0034; ribonucleoside-diphosphate reductase beta chain: YpAngola_A3537, nrdB, YpAngola_A1314.
2) dADP => dATP. ATP + dADP <=> ADP + dATP (R01137, EC 2.7.4.6). Catalysed by nucleoside-diphosphate kinase: ndk.
3) New starting compound: GDP => dGDP. dGDP + Thioredoxin disulfide + H2O <=> GDP + Thioredoxin (R02019, EC 1.17.4.1). Catalysed by ribonucleoside-diphosphate reductase alpha chain: nrdA, YpAngola_A3538, YpAngola_0034; ribonucleoside-diphosphate reductase beta chain: YpAngola_A3537, nrdB, YpAngola_A1314.
4) dGDP => dGTP. ATP + dGDP <=> ADP + dGTP (R01857, EC 2.7.4.6). Catalysed by nucleoside-diphosphate kinase: ndk.
5) New starting compound: CDP => dCDP. dCDP + Thioredoxin disulfide + H2O <=> Thioredoxin + CDP (R02024, EC 1.17.4.1). Catalysed by ribonucleoside-diphosphate reductase alpha chain: nrdA, YpAngola_A3538, YpAngola_0034; ribonucleoside-diphosphate reductase beta chain: YpAngola_A3537, nrdB, YpAngola_A1314.
6) dCDP <=> dCTP. ATP + dCDP <=> ADP + dCTP (R02326, EC 2.7.4.6). Catalysed by nucleoside-diphosphate kinase: ndk.
7) New starting compound: UDP => dUDP. Reaction R02018 (nrdA, YpAngola_A3538, YpAngola_0034, YpAngola_A3537, nrdB, YpAngola_A1314), as in step 1 of reaction sequence 2.
8) dUDP <=> dUTP. Reaction R02331 (ndk), as in step 2 of reaction sequence 2.

[Further reactions]
Uracil => UMP. UMP + Diphosphate <=> Uracil + 5-Phospho-alpha-D-ribose 1-diphosphate (R00966, EC 2.4.2.9). Catalysed by uracil phosphoribosyltransferase: upp (YpAngola_A3121).
UMP => Uridine. UMP + H2O <=> Uridine + Orthophosphate (R00963, EC 3.1.3.5, 3.1.3.-). Catalysed by 5'-nucleotidase: nagD (YpAngola_A0335); 5'/3'-nucleotidase: surE (YpAngola_A0961); pyrimidine 5'-nucleotidase: YpAngola_A2289.
Uridine => UMP. ATP + Uridine <=> ADP + UMP (R00964, EC 2.7.1.48). Catalysed by uridine kinase: udk (YpAngola_A3195).
UMP => Uracil. UMP + H2O <=> Uracil + D-Ribose 5-phosphate (R12955, EC 3.2.2.10). Catalysed by pyrimidine/purine-5'-nucleotide nucleosidase: YpAngola_A3156.
Uridine => UMP. UTP + Uridine <=> UDP + UMP (R00967). Catalysed by uridine kinase: udk.
Uridine => UMP. GTP + Uridine <=> GDP + UMP (R00968, EC 2.7.1.48). Catalysed by uridine kinase: udk.
Uridine => UMP. ITP + Uridine <=> IDP + UMP (R00970). Catalysed by uridine kinase: udk.
Uridine <=> Uracil. Uridine + Orthophosphate <=> Uracil + alpha-D-Ribose 1-phosphate (R01876, EC 2.4.2.2, 2.4.2.3). Catalysed by uridine phosphorylase: udp (YpAngola_A3646); purine/pyrimidine-nucleoside phosphorylase: YpAngola_A3292.
Uridine => UMP. dGTP + Uridine <=> dGDP + UMP (R01880). Catalysed by uridine kinase: udk.
Uridine => UMP. dTTP + Uridine <=> dTDP + UMP (R02097). Catalysed by uridine kinase: udk.
Uridine => UMP. dCTP + Uridine <=> dCDP + UMP (R02327). Catalysed by uridine kinase: udk.
Uridine => UMP. dUTP + Uridine <=> dUDP + UMP (R02332). Catalysed by uridine kinase: udk.
dUMP => dUDP. ATP + dUMP <=> ADP + dUDP (R02098, EC 2.7.4.9). Catalysed by dTMP kinase: tmk.
dUMP => Deoxyuridine. dUMP + H2O <=> Deoxyuridine + Orthophosphate (R02102, EC 3.1.3.5, 3.1.3.89, 3.1.3.-). Catalysed by 5'-nucleotidase: nagD; 5'/3'-nucleotidase: surE; 5'-deoxynucleotidase: yfbR (YpAngola_A1820); pyrimidine 5'-nucleotidase: YpAngola_A2289.
Deoxyuridine => dUMP. ATP + Deoxyuridine <=> ADP + dUMP (R02099, EC 2.7.1.21). Catalysed by thymidine kinase: tdk (YpAngola_A2166).
Deoxyuridine <=> Uracil. Deoxyuridine + Orthophosphate <=> Uracil + 2-Deoxy-D-ribose 1-phosphate (R02484, EC 2.4.2.3, 2.4.2.4). Catalysed by uridine phosphorylase: udp; thymidine phosphorylase: deoA (YpAngola_A0830).
dTMP => Thymidine. dTMP + H2O <=> Thymidine + Orthophosphate (R01569, EC 3.1.3.5, 3.1.3.89, 3.1.3.-). Catalysed by 5'-nucleotidase: nagD; 5'/3'-nucleotidase: surE; 5'-deoxynucleotidase: yfbR; pyrimidine 5'-nucleotidase: YpAngola_A2289.
Thymidine => dTMP. ATP + Thymidine <=> ADP + dTMP (R01567, EC 2.7.1.21). Catalysed by thymidine kinase: tdk.
dTMP => Thymine. dTMP + H2O <=> Thymine + 2-Deoxy-D-ribose 1-phosphate (R12956, EC 3.2.2.10). Catalysed by pyrimidine/purine-5'-nucleotide nucleosidase: YpAngola_A3156.
Thymidine <=> Thymine + 2-Deoxy-D-ribose 1-phosphate. Thymidine + Orthophosphate <=> Thymine + 2-Deoxy-D-ribose 1-phosphate (R01570, EC 2.4.2.2, 2.4.2.4). Catalysed by thymidine phosphorylase: deoA; purine/pyrimidine-nucleoside phosphorylase: YpAngola_A3292.
dTTP => dTMP. dTTP + H2O <=> dTMP + Diphosphate (R11323, EC 3.6.1.9, 3.6.1.-). Catalysed by nucleoside triphosphate diphosphatase: YpAngola_A0982; nucleoside triphosphate pyrophosphatase: maf2 (YpAngola_A1195).
UTP => UMP. UTP + H2O <=> UMP + Diphosphate (R00662, EC 3.6.1.9, 3.6.1.-). Catalysed by nucleoside triphosphate diphosphatase: YpAngola_A0982; nucleoside triphosphate pyrophosphatase: maf2; UTP pyrophosphatase: YpAngola_A1097.
UTP => dUTP. UTP + Formate <=> dUTP + CO2 + H2O (R11635, EC 1.1.98.6). Catalysed by ribonucleoside-triphosphate reductase (formate): nrdD (YpAngola_A4035).
CTP => CMP. CTP + H2O <=> CMP + Diphosphate (R00515, EC 3.6.1.65, 3.6.1.9, 3.6.1.-). Catalysed by nucleoside triphosphate diphosphatase: YpAngola_A0982; nucleoside triphosphate pyrophosphatase: maf2; (d)CTP diphosphatase: nudG (YpAngola_A2341).
CMP => Cytosine. CMP + H2O <=> Cytosine + D-Ribose 5-phosphate (R00510, EC 3.2.2.10). Catalysed by pyrimidine/purine-5'-nucleotide nucleosidase: YpAngola_A3156.
Cytosine => Uracil. Cytosine + H2O <=> Uracil + Ammonia (R00974, EC 3.5.4.1). Catalysed by cytosine/creatinine deaminase: codA (YpAngola_A3714).
Cytosine <=> Cytidine. Cytidine + Orthophosphate <=> Cytosine + alpha-D-Ribose 1-phosphate (R02296, EC 2.4.2.2). Catalysed by purine/pyrimidine-nucleoside phosphorylase: YpAngola_A3292.
Cytidine => CMP. ATP + Cytidine <=> ADP + CMP (R00513, EC 2.7.1.48). Catalysed by uridine kinase: udk.
CMP => Cytidine. CMP + H2O <=> Cytidine + Orthophosphate (R00511, EC 3.1.3.5, 3.1.3.-). Catalysed by 5'-nucleotidase: nagD; 5'/3'-nucleotidase: surE; pyrimidine 5'-nucleotidase: YpAngola_A2289.
Cytidine => CMP. UTP + Cytidine <=> UDP + CMP (R00516). Catalysed by uridine kinase: udk.
CMP <=> CDP. ATP + CMP <=> ADP + CDP (R00512, EC 2.7.4.25). Catalysed by CMP/dCMP kinase: cmk (YpAngola_A1954).
dCTP => dCMP. dCTP + H2O <=> dCMP + Diphosphate (R01668, EC 3.6.1.65). Catalysed by (d)CTP diphosphatase: nudG.
dCMP => Deoxycytidine. dCMP + H2O <=> Deoxycytidine + Orthophosphate (R01664, EC 3.1.3.5, 3.1.3.89, 3.1.3.-). Catalysed by 5'-nucleotidase: nagD; 5'/3'-nucleotidase: surE; 5'-deoxynucleotidase: yfbR; pyrimidine 5'-nucleotidase: YpAngola_A2289.
dCMP <=> dCDP. ATP + dCMP <=> ADP + dCDP (R01665, EC 2.7.4.25). Catalysed by CMP/dCMP kinase: cmk.
2'-Deoxy-5-hydroxymethylcytidine-5'-diphosphate => 2'-Deoxy-5-hydroxymethylcytidine-5'-triphosphate. 2'-Deoxy-5-hydroxymethylcytidine-5'-diphosphate + ATP <=> 2'-Deoxy-5-hydroxymethylcytidine-5'-triphosphate + ADP (R00139, EC 2.7.4.6). Catalysed by nucleoside-diphosphate kinase: ndk.
Deoxycytidine => Deoxyuridine. Deoxycytidine + H2O <=> Deoxyuridine + Ammonia (R02485, EC 3.5.4.5). Catalysed by cytidine deaminase: cdd (YpAngola_A3023).
dCTP => dUTP. dCTP + H2O <=> dUTP + Ammonia (R02325, EC 3.5.4.13). Catalysed by dCTP deaminase: dcd (YpAngola_A3194).
Cytidine => CMP. GTP + Cytidine <=> GDP + CMP (R00517, EC 2.7.1.48). Catalysed by uridine kinase: udk.
Cytidine => CMP. dATP + Cytidine <=> dADP + CMP (R01548). Catalysed by uridine kinase: udk.
Cytidine => Uridine. Cytidine + H2O <=> Uridine + Ammonia (R01878, EC 3.5.4.5). Catalysed by cytidine deaminase: cdd.
Cytidine => CMP. dGTP + Cytidine <=> dGDP + CMP (R02091). Catalysed by uridine kinase: udk.
Cytidine => CMP. dCTP + Cytidine <=> dCDP + CMP (R02371). Catalysed by uridine kinase: udk.
Cytidine => CMP. dUTP + Cytidine <=> dUDP + CMP (R02372). Catalysed by uridine kinase: udk.
CTP => dCTP. CTP + Formate <=> dCTP + CO2 + H2O (R11636, EC 1.1.98.6). Catalysed by ribonucleoside-triphosphate reductase (formate): nrdD.
5-Methylcytosine => Thymine. 5-Methylcytosine + H2O <=> Thymine + Ammonia (R01411, EC 3.5.4.1). Catalysed by cytosine/creatinine deaminase: codA.
2',3'-Cyclic UMP => 3'-UMP. 2',3'-Cyclic UMP + H2O <=> 3'-UMP (R03538, EC 3.1.4.16). Catalysed by 2',3'-cyclic-nucleotide 2'-phosphodiesterase / 3'-nucleotidase: cpdB (YpAngola_A3956).
3'-UMP => Uridine. 3'-UMP + H2O <=> Uridine + Orthophosphate (R01877, EC 3.1.3.6). Catalysed by 2',3'-cyclic-nucleotide 2'-phosphodiesterase / 3'-nucleotidase: cpdB; 5'/3'-nucleotidase: surE.
2',3'-Cyclic CMP => 3'-CMP. 2',3'-Cyclic CMP + H2O <=> 3'-CMP (R03929, EC 3.1.4.16). Catalysed by 2',3'-cyclic-nucleotide 2'-phosphodiesterase / 3'-nucleotidase: cpdB.
3'-CMP => Cytidine. 3'-CMP + H2O <=> Cytidine + Orthophosphate (R02370, EC 3.1.3.6). Catalysed by 2',3'-cyclic-nucleotide 2'-phosphodiesterase / 3'-nucleotidase: cpdB; 5'/3'-nucleotidase: surE.

[Compounds on the reference map, across all species]
UDP; DNA; RNA; CMP; CTP; L-Glutamine; UTP; Urea; beta-Alanine; UMP; Uracil; CDP; 5-Phospho-alpha-D-ribose 1-diphosphate; Carbamoyl phosphate; Thymine; Thymidine; 3-Oxopropanoate; dCMP; Orotate; Uridine; (S)-Dihydroorotate; dTDP; dTMP; dUMP; Cytosine; Malonate; 5,6-Dihydrouracil; N-Carbamoyl-L-aspartate; dCTP; dTTP; dUTP; Cytidine; Deoxyuridine; 2-Deoxy-D-ribose 1-phosphate; dCDP; Barbiturate; Deoxycytidine; 3-Hydroxypropanoate; Orotidine 5'-phosphate; Pseudouridine 5'-phosphate; (R)-3-Amino-2-methylpropanoate; dUDP; 3'-UMP; Carbamate; Pseudouridine; Methylmalonate; 2',3'-Cyclic CMP; 2',3'-Cyclic UMP; 5-Methylcytosine; 3-Ureidopropionate; 5-Hydroxymethyldeoxycytidylate; 5-Methylbarbiturate; 3'-CMP; P1,P4-Bis(5'-uridyl) tetraphosphate; 2'-Deoxy-5-hydroxymethylcytidine-5'-diphosphate; 2'-Deoxy-5-hydroxymethylcytidine-5'-triphosphate; 3-Oxo-3-ureidopropanoate; (Z)-3-Ureidoacrylate peracid; (Z)-3-Peroxyaminoacrylate; Aminoacrylate; Ureidoacrylate; 3-Oxo-3-ureidoisobutyrate; (R)-5,6-Dihydrothymine; (R)-3-Ureidoisobutyrate

Name of this pathway: Pyrimidine metabolism - Yersinia pestis Angola
KEGG pathway ypg00240
Class: Metabolism > Nucleotide metabolism

[Modules complete in this genome]
De novo pyrimidine biosynthesis, glutamine (+ PRPP) => UMP (M00051)
Pyrimidine ribonucleotide biosynthesis, UMP => UDP/UTP,CDP/CTP (M00052)
Deoxyribonucleotide biosynthesis, ADP/GDP/CDP/UDP => dATP/dGTP/dCTP/dUTP (M00053)
Pyrimidine deoxyribonucleotide biosynthesis, UDP => dTTP (M00938)

[Related pathways]
Pentose phosphate pathway; Arginine biosynthesis; Alanine, aspartate and glutamate metabolism; Valine, leucine and isoleucine degradation; beta-Alanine metabolism
